# Cardiolipin Biosynthesis CL(10:0/10:0/23:0/i-24:0) (SMP0175577, PW177269)

Organism: Homo sapiens
Category: Metabolic

## Summary
Cardiolipin (CL) is an important component of the inner mitochondrial membrane where it constitutes about 20% of the total lipid composition. It is essential for the optimal function of numerous enzymes that are involved in mitochondrial energy metabolism (Wikipedia). Cardiolipin biosynthesis occurs mainly in the mitochondria, but there also exists an alternative synthesis route for CDP-diacylglycerol that takes place in the endoplasmic reticulum. This second route may supplement this pathway. All membrane-localized enzymes are coloured dark green in the image. First, dihydroxyacetone phosphate (or glycerone phosphate) from glycolysis is used by the cytosolic enzyme glycerol-3-phosphate dehydrogenase [NAD(+)] to synthesize sn-glycerol 3-phosphate. Second, the mitochondrial outer membrane enzyme glycerol-3-phosphate acyltransferase esterifies an acyl-group to the sn-1 position of sn-glycerol 3-phosphate to form 1-acyl-sn-glycerol 3-phosphate (lysophosphatidic acid or LPA). Third, the enzyme 1-acyl-sn-glycerol-3-phosphate acyltransferase converts LPA into phosphatidic acid (PA or 1,2-diacyl-sn-glycerol 3-phosphate) by esterifying an acyl-group to the sn-2 position of the glycerol backbone. PA is then transferred to the inner mitochondrial membrane to continue cardiolipin synthesis. Fourth, magnesium-dependent phosphatidate cytidylyltransferase catalyzes the conversion of PA into CDP-diacylglycerol. Fifth, CDP-diacylglycerol--glycerol-3-phosphate 3-phosphatidyltransferase synthesizes phosphatidylglycerophosphate (PGP). Sixth, phosphatidylglycerophosphatase and protein-tyrosine phosphatase dephosphorylates PGP to form phosphatidylglycerol (PG). Last, cardiolipin synthase catalyzes the synthesis of cardiolipin by transferring a phosphatidyl group from a second CDP-diacylglycerol to PG. It requires a divalent metal cation cofactor.

## References
PMID 16678169, PMID 21173190, PMID 22409430, PMID 18238778, PMID 24549054, PMID 7772607, PMID 14702039, PMID 17974005